Model Exported from COBRA Toolbox (emilpaulitz/PCM): Nicotinate and nicotinamide metabolism
Organism: an organism or community that the file does not name
13 reactions and 2 genes.

- H2O, water + NAD+ + 0.00900115 prot_Q94A82 -> Adenosine 5-monophosphate + 2 H+, proton + Nicotinamide D-ribonucleotide in the chloroplast. NAD+ phosphohydrolase (EC 3.6.1.22, 3.6.1.9), encoded by At5g20070. Imported from aragem model, gpr from Uniprot
- Adenosine 5-triphosphate + H+, proton + Nicotinamide D-ribonucleotide + 0.446751 prot_standard -> Diphosphate, Pyrophosphate + NAD+ in the chloroplast. ATP:nicotinamide-nucleotide adenylyltransferase (EC 2.7.7.1, 2.7.7.18), no gene assigned. Evidence and GPR from Uniprot or BRENDA
- H2O, water + H+, proton + Nicotinamide + 0.446751 prot_standard -> Nicotinate + Ammonia in the chloroplast. nicotinamide amidohydrolase (EC 3.5.1.19), no gene assigned. Evidence and GPR from Uniprot or BRENDA
- H2O, water + Adenosine 5-triphosphate + Nicotinate + 5-Phosphoribosyl 1-pyrophosphate + 0.446751 prot_standard -> Adenosine 5-diphosphate + Orthophosphate + Diphosphate, Pyrophosphate + H+, proton + Nicotinic acid ribonucleotide in the chloroplast. 5-phospho-alpha-D-ribose 1-diphosphate:nicotinate ligase (ADP, diphosphate-forming) (EC 6.3.4.21), no gene assigned. Evidence and GPR from Uniprot or BRENDA
- Adenosine 5-triphosphate + H+, proton + Nicotinic acid ribonucleotide + 0.446751 prot_standard -> Diphosphate, Pyrophosphate + Deamino-NAD+ in the chloroplast. ATP:nicotinamide-nucleotide adenylyltransferase (EC 2.7.7.1, 2.7.7.18), no gene assigned. Evidence and GPR from Uniprot or BRENDA
- Adenosine 5-triphosphate + Deamino-NAD+ + Ammonia + 0.446751 prot_standard -> Adenosine 5-monophosphate + Diphosphate, Pyrophosphate + H+, proton + NAD+ in the chloroplast. deamido-NAD+:ammonia ligase (AMP-forming) (EC 6.3.1.5, 6.3.5.1), no gene assigned. Evidence and GPR from Uniprot or BRENDA
- H2O, water + Adenosine 5-triphosphate + Glutamine + Deamino-NAD+ + 0.446751 prot_standard -> Adenosine 5-monophosphate + Diphosphate, Pyrophosphate + Glutamate + H+, proton + NAD+ in the chloroplast. deamido-NAD+:L-glutamine amido-ligase (AMP-forming) (EC 6.3.5.1), no gene assigned. Evidence and GPR from Uniprot or BRENDA
- H2O, water + Deamino-NAD+ + 0.00900115 prot_Q94A82 -> Adenosine 5-monophosphate + 2 H+, proton + Nicotinic acid ribonucleotide in the chloroplast. deamino-NAD+ nucleotidohydrolase (EC 3.6.1.22, 3.6.1.9), encoded by At5g20070. Imported from aragem model, gpr from Uniprot
- NADPH + NAD+ + 0.446751 prot_standard -> NADH + NADP+ in the chloroplast. NADPH:NAD+ oxidoreductase (EC 1.6.1.1, 1.6.1.2, 1.6.1.3), no gene assigned.
- NADH + NADP+ + 0.446751 prot_standard -> NADPH + NAD+ in the chloroplast. NADPH:NAD+ oxidoreductase (reversible) (EC 1.6.1.1, 1.6.1.2, 1.6.1.3), no gene assigned.
- H2O, water + NADP+ + 0.446751 prot_standard -> Orthophosphate + NAD+ in the chloroplast. NADP+ 2'-phosphohydrolase (EC 3.1.3.108), no gene assigned. Evidence and GPR from Uniprot or BRENDA
- O2, oxygen + Aspartate + 1.56357 prot_G01323 -> Hydrogen peroxide + iminoaspartate in the chloroplast. L-aspartate:oxygen oxidoreductase (EC 1.4.3.16), encoded by ATTaz_0_5G22620.
- H2O, water + Succinate semialdehyde + NAD+ + 0.446751 prot_standard -> NADH + Succinate + H+, proton in the chloroplast. succinate-semialdehyde:NAD+ oxidoreductase (EC 1.2.1.16, 1.2.1.24), no gene assigned. Evidence and GPR from Uniprot or BRENDA